230_or_mb1_mdr_rdr_dp_mb2_lib_bz_fix (JorgeAEP/JorgeEspejel_MasterThesis): Lysine biosynthesis
Organism: an organism or community that the file does not name
3 reactions and 4 genes.
The model file names no subsystems; reactions are grouped by the subsystem or pathway that their identifiers have in BiGG, VMH, KEGG or MetaCyc, so a group may be only a fragment of its pathway.

1. Dihydrodipicolinate reductase (NADH) reversible (DHDPRx_r), EC 1.3.1.26
   2,3-Dihydrodipicolinate + H+ + NADH → NAD+ + 2,3,4,5-Tetrahydrodipicolinate  (cytosol)
   Genes: OLAFBI_00260 or OLAFBI_02282
   MetaNetX MNXR134417

2. L-2,3,4,5-tetrahydrodipicolinate N2-acetyltransferase (THPAT), EC 2.3.1.-, 2.3.1.89
   Acetyl-CoA + H2O + 2,3,4,5-Tetrahydrodipicolinate ⇌ CoA + N-Acetyl-L-2-amino-6-oxopimelate  (cytosol)
   Genes: OLAFBI_02389
   Rhea 13085, 13086; KEGG R04364; MetaNetX MNXR95864

3. E N-acetyl-L,L-diaminopimelate aminotransferase (ADAPAT), EC 2.6.1.-
   L-Glutamate + N-Acetyl-L-2-amino-6-oxopimelate ⇌ 2-Oxoglutarate + N6-Acetyl-LL-2,6-diaminoheptanedioate  (cytosol)
   Genes: OLAFBI_00001
   Rhea 25315, 25316; KEGG R04467; MetaNetX MNXR95434

Genes: OLAFBI_00001, OLAFBI_00260, OLAFBI_02282, OLAFBI_02389